Transport, Endoplasmic Reticular in Homo sapiens
Subsystem of recon (ImNotaGit/MTA), a genome-scale metabolic model of Homo sapiens. It holds 94 reactions and 4 genes.

- 6 beta hydroxy testosterone [cytosol] <-> 6 beta hydroxy testosterone [endoplasmic reticulum]. hydroxylated testosterone transport, no gene assigned.
- CO2 [cytosol] <-> CO2 [endoplasmic reticulum]. CO2 endoplasmic reticular transport via diffusion, no gene assigned.
- 7-alpha,24(S)-Dihydroxycholesterol [endoplasmic reticulum] <-> 7-alpha,24(S)-Dihydroxycholesterol [cytosol]. 24 trihydroxy cholesterol transport, no gene assigned.
- Estriol c [endoplasmic reticulum] <-> Estriol c [cytosol]. estriol intracellular transport, no gene assigned.
- ceramide (homo sapiens) [cytosol] <-> ceramide (homo sapiens) [endoplasmic reticulum]. ceramide transport protein, encoded by CERT1.
- Methanol [cytosol] <-> Methanol [endoplasmic reticulum]. Methanol transporter, endoplasmic reticulum, no gene assigned.
- Acetyl-CoA [cytosol] <-> Acetyl-CoA [endoplasmic reticulum]. acetyl-coa transport, encoded by SLC33A1.
- 5alpha-Dihydrotestosterone glucuronide [cytosol] <-> 5alpha-Dihydrotestosterone glucuronide [endoplasmic reticulum]. glucuronidated compound transport, no gene assigned.
- L-Gulonate [endoplasmic reticulum] -> L-Gulonate [cytosol]. L-gulonate endoplasmic reticular export, no gene assigned.
- Phosphate [endoplasmic reticulum] <-> Phosphate [cytosol]. phosphate transport, endoplasmic reticulum, encoded by SLC37A4.
- 7alpha,12alpha-Dihydroxycholest-4-en-3-one [cytosol] <-> 7alpha,12alpha-Dihydroxycholest-4-en-3-one [endoplasmic reticulum]. lipid, flip-flop intracellular transport, no gene assigned.
- 7alpha,12alpha-Dihydroxycholest-4-en-3-one [mitochondrion] <-> 7alpha,12alpha-Dihydroxycholest-4-en-3-one [endoplasmic reticulum]. lipid, flip-flop intracellular transport, no gene assigned.
- D-Glucose 6-phosphate [cytosol] <-> D-Glucose 6-phosphate [endoplasmic reticulum]. glucose 6-phosphate endoplasmic reticular transport via diffusion, encoded by SLC37A4.
- Cortisol [cytosol] <-> Cortisol [endoplasmic reticulum]. cortisol intracellular transport, no gene assigned.
- Sphingosine 1-phosphate [cytosol] <-> Sphingosine 1-phosphate [endoplasmic reticulum]. sphingosine-1-phosphate transport, no gene assigned.
- D-Glucuronate [cytosol] -> D-Glucuronate [endoplasmic reticulum]. glucuronate endoplasmic reticular transport, no gene assigned.
- O2 [cytosol] <-> O2 [endoplasmic reticulum]. O2  transport, endoplasmic reticulum, no gene assigned.
- 3alpha,7alpha,12alpha-Trihydroxy-5beta-cholestane [cytosol] <-> 3alpha,7alpha,12alpha-Trihydroxy-5beta-cholestane [endoplasmic reticulum]. lipid, flip-flop intracellular transport, no gene assigned.
- Benzoate [cytosol] <-> Benzoate [endoplasmic reticulum]. Benzene transporter, endoplasmic reticulum, no gene assigned.
- Thromboxane A2 [cytosol] <-> Thromboxane A2 [endoplasmic reticulum]. thromboxane A2 intracellular transport, no gene assigned.
- Etiocholan-3alpha-ol-17-one 3-glucuronide [cytosol] <-> Etiocholan-3alpha-ol-17-one 3-glucuronide [endoplasmic reticulum]. glucuronidated compound transport, no gene assigned.
- phosphatidylethanolamine (homo sapiens) [cytosol] <-> phosphatidylethanolamine (homo sapiens) [endoplasmic reticulum]. phosphatidylethanolamine scramblase, no gene assigned.
- Androsterone [endoplasmic reticulum] <-> Androsterone [cytosol]. androsterone intracellular transport, no gene assigned.
- AMP [cytosol] <-> AMP [endoplasmic reticulum]. AMP transporter, endoplasmic reticulum, no gene assigned.
- L-Gulono-1,4-lactone [cytosol] -> L-Gulono-1,4-lactone [endoplasmic reticulum]. gulonolactone endoplasmic reticular transport, no gene assigned.
- D-Glucose [cytosol] <-> D-Glucose [endoplasmic reticulum]. glucose transport, endoplasmic reticulum, no gene assigned.
- Sphinganine [endoplasmic reticulum] <-> Sphinganine [cytosol]. sphinganine intracellular transport, no gene assigned.
- 7alpha-Hydroxycholest-4-en-3-one [cytosol] <-> 7alpha-Hydroxycholest-4-en-3-one [endoplasmic reticulum]. lipid, flip-flop intracellular transport, no gene assigned.
- 16-Glucuronide-estriol [cytosol] <-> 16-Glucuronide-estriol [endoplasmic reticulum]. glucuronidated compound transport, no gene assigned.
- NADP+ [endoplasmic reticulum] -> NADP+ [cytosol]. NADP transporter, endoplasmic reticulum, no gene assigned.
- diacylglycerol (homo sapiens) [endoplasmic reticulum] -> diacylglycerol (homo sapiens) [cytosol]. diacylglycerol ER export, no gene assigned.
- L-Glutamate [cytosol] <-> L-Glutamate [endoplasmic reticulum]. intracellular transport, no gene assigned.
- H2O [cytosol] <-> H2O [endoplasmic reticulum]. H2O endoplasmic reticulum transport, no gene assigned.
- AMP [endoplasmic reticulum] + ATP [cytosol] <-> AMP [cytosol] + ATP [endoplasmic reticulum]. AMP/ATP transporter, endoplasmic reticulum, no gene assigned.
- 11-Deoxycorticosterone [cytosol] <-> 11-Deoxycorticosterone [endoplasmic reticulum]. 11-deoxycorticosterone intracellular transport, no gene assigned.
- testosterone glucuronide [cytosol] <-> testosterone glucuronide [endoplasmic reticulum]. glucuronidated compound transport, no gene assigned.
- Sphinganine 1-phosphate [cytosol] <-> Sphinganine 1-phosphate [endoplasmic reticulum]. sph1p intracellular transport, no gene assigned.
- Testosterone [endoplasmic reticulum] <-> Testosterone [cytosol]. testosterone intracellular transport, no gene assigned.
- glucosaminyl-acylphosphatidylinositol [cytosol] -> glucosaminyl-acylphosphatidylinositol [endoplasmic reticulum]. glucosaminyl-acylphosphatidylinositol ER flippase, no gene assigned.
- phosphatidylserine (homo sapiens) [cytosol] <-> phosphatidylserine (homo sapiens) [endoplasmic reticulum]. phosphatidylserine scramblase, no gene assigned.
- Carbamoyl phosphate [cytosol] + Phosphate [cytosol] + Diphosphate [cytosol] <-> Carbamoyl phosphate [endoplasmic reticulum] + Phosphate [endoplasmic reticulum] + Diphosphate [endoplasmic reticulum]. carbamoyl phosphate transport, endoplasmic reticulum, no gene assigned.
- NAD+ [endoplasmic reticulum] -> NAD+ [cytosol]. NAD transporter, endoplasmic reticulum, no gene assigned.
- Formate [cytosol] <-> Formate [endoplasmic reticulum]. FOR transporter, endoplasmic reticulum, no gene assigned.
- Leukotriene D4 [cytosol] <-> Leukotriene D4 [endoplasmic reticulum]. leukotriene intracellular transport, no gene assigned.
- S-Adenosyl-L-homocysteine [cytosol] <-> S-Adenosyl-L-homocysteine [endoplasmic reticulum]. S-Adenosyl-L-homocysteine intracellular diffusion, no gene assigned.
- hydroxylated ebastine [endoplasmic reticulum] <-> hydroxylated ebastine [cytosol]. xenobiotic transport, no gene assigned.
- Pregnenolone [cytosol] <-> Pregnenolone [endoplasmic reticulum]. pregnenolone intracellular transport, no gene assigned.
- 5alpha-Dihydrotestosterone [endoplasmic reticulum] <-> 5alpha-Dihydrotestosterone [cytosol]. 5 alpha dihydrotesterone intracellular transport, no gene assigned.
- FADH2 [cytosol] -> FADH2 [endoplasmic reticulum]. FADH2 transporter, endoplasmic reticulum, no gene assigned.
- arachidonic acid [cytosol] <-> arachidonic acid [endoplasmic reticulum]. intracellular transport, no gene assigned.
- Diphosphate [cytosol] <-> Diphosphate [endoplasmic reticulum]. Diphosphate transporter, endoplasmic reticulum, no gene assigned.
- 7-alpha,27-Dihydroxycholesterol [endoplasmic reticulum] <-> 7-alpha,27-Dihydroxycholesterol [cytosol]. 27 trihydroxy cholesterol transport, no gene assigned.
- ADP [endoplasmic reticulum] + ATP [cytosol] <-> ADP [cytosol] + ATP [endoplasmic reticulum]. ADP/ATP transporter, endoplasmic reticulum (EC 2.7.4.6), no gene assigned.
- 7-alpha,25-Dihydroxycholesterol [endoplasmic reticulum] <-> 7-alpha,25-Dihydroxycholesterol [cytosol]. 25 trihydroxy cholesterol transport, no gene assigned.
- Choline [endoplasmic reticulum] <-> Choline [cytosol]. choline intracellular transport, no gene assigned.
- Bilirubin [cytosol] <-> Bilirubin [endoplasmic reticulum]. lipid, flip-flop intracellular transport, no gene assigned.
- Hexadecanoate (n-C16:0) [endoplasmic reticulum] -> Hexadecanoate (n-C16:0) [cytosol]. palmitate ER export, no gene assigned.
- Bilirubin monoglucuronide [cytosol] <-> Bilirubin monoglucuronide [endoplasmic reticulum]. glucuronidated compound transport, no gene assigned.
- CoA [cytosol] <-> CoA [endoplasmic reticulum]. COA transporter, endoplasmic reticulum, no gene assigned.
- Leukotriene B4 [cytosol] <-> Leukotriene B4 [endoplasmic reticulum]. leukotriene intracellular transport, no gene assigned.
- Reduced glutathione [cytosol] <-> Reduced glutathione [endoplasmic reticulum]. glutathione transport via diffusion, no gene assigned.
- Estradiol [endoplasmic reticulum] <-> Estradiol [cytosol]. estradiol intracellular transport, no gene assigned.
- Leukotriene A4 [cytosol] <-> Leukotriene A4 [endoplasmic reticulum]. leukotriene intracellular transport, no gene assigned.
- D-Mannose [endoplasmic reticulum] -> D-Mannose [cytosol]. mannose efflux from endoplasmic reticulum, no gene assigned.
- D-glucurono-6,3-lactone [cytosol] <-> D-glucurono-6,3-lactone [endoplasmic reticulum]. D-glucurono-6,3-lactone transport, endoplasmic reticulum, no gene assigned.
- 7-Dehydrocholesterol [endoplasmic reticulum] <-> 7-Dehydrocholesterol [cytosol]. cholesterol precursor intracellular transport, no gene assigned.
- Estrone [endoplasmic reticulum] <-> Estrone [cytosol]. estrone intracellular transport, no gene assigned.
- glucocerebroside (homo sapiens) [cytosol] <-> glucocerebroside (homo sapiens) [endoplasmic reticulum]. ceramide transport protein, encoded by CERT1.
- Bilirubin beta-diglucuronide [cytosol] <-> Bilirubin beta-diglucuronide [endoplasmic reticulum]. glucuronidated compound transport, no gene assigned.
- 13-cis-retinoyl glucuronide [endoplasmic reticulum] -> 13-cis-retinoyl glucuronide [cytosol]. retinoyl glucuronide efflux (13-cis) from ER, no gene assigned.
- 13-cis-retinoyl glucuronide [cytosol] -> 13-cis-retinoyl glucuronide [extracellular space]. retinoyl glucuronide efflux (13-cis), no gene assigned.
- Phosphatidylcholine (homo sapiens) [cytosol] <-> Phosphatidylcholine (homo sapiens) [endoplasmic reticulum]. phosphatidylcholine scramblase, no gene assigned.
- estrone glucuronide [cytosol] <-> estrone glucuronide [endoplasmic reticulum]. glucuronidated compound transport, no gene assigned.
- retinoyl glucuronide [endoplasmic reticulum] -> retinoyl glucuronide [cytosol]. retinoyl glucuronide efflux from ER, no gene assigned.
- S-Adenosyl-L-methionine [cytosol] <-> S-Adenosyl-L-methionine [endoplasmic reticulum]. S-Adenosyl-L-methionine intracellular diffusion, no gene assigned.
- estradiol glucuronide [cytosol] <-> estradiol glucuronide [endoplasmic reticulum]. glucuronidated compound transport, no gene assigned.
- 11-Deoxycortisol [cytosol] <-> 11-Deoxycortisol [endoplasmic reticulum]. 11-deoxycortisol intracellular transport, no gene assigned.
- Retinoate [cytosol] -> Retinoate [endoplasmic reticulum]. retinoic acid transport in ER, no gene assigned.
- NADH [cytosol] -> NADH [endoplasmic reticulum]. NADH transporter, endoplasmic reticulum, no gene assigned.
- phosphatidic acid (homo sapiens) [cytosol] <-> phosphatidic acid (homo sapiens) [endoplasmic reticulum]. phosphatidate scramblase, no gene assigned.
- Ebastine c [endoplasmic reticulum] <-> Ebastine c [cytosol]. xenobiotic transport, no gene assigned.
- Sphingosine [cytosol] <-> Sphingosine [endoplasmic reticulum]. sphingosine intracellular transport, no gene assigned.
- N6,N6,N6-Trimethyl-L-lysine [endoplasmic reticulum] -> N6,N6,N6-Trimethyl-L-lysine [cytosol]. trimethyl-L-lysine transport (ER to cytosol), no gene assigned.
- 4,17 dihydroxy estradiol [cytosol] <-> 4,17 dihydroxy estradiol [endoplasmic reticulum]. hydroxylated estrogen derivative transport, no gene assigned.
- H+ [cytosol] <-> H+ [endoplasmic reticulum]. H transporter, endoplasmic reticulum, no gene assigned.
- NADPH [cytosol] -> NADPH [endoplasmic reticulum]. NADPH transporter, endoplasmic reticulum, no gene assigned.
- Corticosterone [cytosol] <-> Corticosterone [endoplasmic reticulum]. corticosterone intracellular transport, no gene assigned.
- 13-cis-retinoate [cytosol] -> 13-cis-retinoate [endoplasmic reticulum]. retinoic acid transport in ER (13-cis), no gene assigned.
- 3alpha,7alpha-Dihydroxy-5beta-cholestane [cytosol] <-> 3alpha,7alpha-Dihydroxy-5beta-cholestane [endoplasmic reticulum]. lipid, flip-flop intracellular transport, no gene assigned.
- FAD [endoplasmic reticulum] -> FAD [cytosol]. FAD transporter, endoplasmic reticulum, no gene assigned.
- UDP-N-acetyl-D-galactosamine [cytosol] + UMP [endoplasmic reticulum] <-> UDP-N-acetyl-D-galactosamine [endoplasmic reticulum] + UMP [cytosol]. UDP-GalNAc endoplasmic reticulum transport via CMP antiport, encoded by SLC35D1.
- UDP-D-xylose [cytosol] + UMP [endoplasmic reticulum] <-> UDP-D-xylose [endoplasmic reticulum] + UMP [cytosol]. UDP-Xyl endoplasmic reticular transport via CMP antiport, no gene assigned.
- UDP-D-glucuronate [endoplasmic reticulum] + UMP [cytosol] <-> UDP-D-glucuronate [cytosol] + UMP [endoplasmic reticulum]. UDPGlcA endoplasmic reticulum transport via UMP antiport, encoded by SLC35D1.
- UDPglucose [cytosol] + UMP [endoplasmic reticulum] <-> UDPglucose [endoplasmic reticulum] + UMP [cytosol]. UDP-Glc endoplasmic reticulum transport via CMP antiport, no gene assigned.